Fatty acid elongation in an organism or community that the file does not name
Subsystem of Skeletal Muscle ['T1(81375)'] (ACabbia/tissueModels-distance), a genome-scale metabolic model of an organism or community that the file does not name. It holds 11 reactions and 7 genes.
The model file names no subsystems; reactions are grouped by the subsystem or pathway that their identifiers have in BiGG, VMH, KEGG or MetaCyc, so a group may be only a fragment of its pathway.

- H+ + NADH(2-) + dioxygen + oleoyl-CoA(4-) -> 2 H2O + linoelaidyl coenzyme A + NAD(1-) in the cytoplasm. fatty acyl-CoA desaturase (n-C18:1CoA -> n-C18:2CoA), encoded by HGNC:3575.
- arachidonoyl-CoA(4-) + 5 H+ + malonyl-CoA(5-) + 4 NADPH(4-) + dioxygen -> (7Z,10Z,13Z,16Z)-docosatetraenoyl-CoA(4-) + CO2 + coenzyme A(4-) + 3 H2O + 4 NADP(3-) in the cytoplasm. fatty-acyl-CoA elongation (n-C20:4CoA), encoded by HGNC:14415 or HGNC:14416 or HGNC:15829 or HGNC:21308.
- acetyl-CoA(4-) + 9 H+ + 3 malonyl-CoA(5-) + 6 NADPH(4-) -> 3 CO2 + 3 coenzyme A(4-) + 3 H2O + 6 NADP(3-) + octanoyl-CoA(4-) in the cytoplasm. fatty acyl-CoA synthase (n-C8:0CoA), lumped reaction (EC 2.3.1.86), encoded by HGNC:3594.
- 3 H+ + malonyl-CoA(5-) + 2 NADPH(4-) + octanoyl-CoA(4-) -> CO2 + coenzyme A(4-) + decanoyl-CoA(4-) + H2O + 2 NADP(3-) in the cytoplasm. fatty acyl-CoA synthase (n-C10:0CoA) (EC 2.3.1.86), encoded by (HGNC:14416 and HGNC:15829 and HGNC:21308 and HGNC:3594) or HGNC:3594.
- decanoyl-CoA(4-) + 3 H+ + malonyl-CoA(5-) + 2 NADPH(4-) -> CO2 + coenzyme A(4-) + lauroyl-CoA(4-) + H2O + 2 NADP(3-) in the cytoplasm. fatty-acyl-CoA synthase (n-C12:0CoA) (EC 2.3.1.86), encoded by (HGNC:14416 and HGNC:15829 and HGNC:21308 and HGNC:3594) or HGNC:3594.
- lauroyl-CoA(4-) + 3 H+ + malonyl-CoA(5-) + 2 NADPH(4-) -> CO2 + coenzyme A(4-) + H2O + 2 NADP(3-) + myristoyl-CoA(4-) in the cytoplasm. fatty-acyl-CoA synthase (n-C14:0CoA) (EC 2.3.1.86), encoded by (HGNC:14416 and HGNC:15829 and HGNC:21308 and HGNC:3594) or HGNC:3594.
- 3 H+ + malonyl-CoA(5-) + 2 NADPH(4-) + myristoyl-CoA(4-) -> CO2 + coenzyme A(4-) + H2O + 2 NADP(3-) + palmitoyl-CoA(4-) in the cytoplasm. fatty-acyl-CoA synthase (n-C16:0CoA) (EC 2.3.1.86), encoded by (HGNC:14416 and HGNC:15829 and HGNC:21308 and HGNC:3594) or HGNC:3594.
- H+ + NADH(2-) + dioxygen + palmitoyl-CoA(4-) -> 2 H2O + (E)-hexadec-2-enoyl-CoA(4-) + NAD(1-) in the cytoplasm. palmitoyl-CoA desaturase (n-C16:0CoA -> n-C16:1CoA), encoded by HGNC:10571.
- 3 H+ + malonyl-CoA(5-) + 2 NADPH(4-) + palmitoyl-CoA(4-) -> CO2 + coenzyme A(4-) + H2O + 2 NADP(3-) + stearoyl-CoA(4-) in the cytoplasm. fatty-acyl-CoA synthase (n-C18:0CoA) (EC 2.3.1.86), encoded by (HGNC:14416 and HGNC:15829 and HGNC:21308 and HGNC:3594) or HGNC:3594.
- H+ + NADH(2-) + dioxygen + stearoyl-CoA(4-) -> 2 H2O + NAD(1-) + (11E)-octadecenoyl-CoA(4-) in the cytoplasm. stearoyl-CoA desaturase (n-C18:0CoA -> n-C18:1CoA), encoded by HGNC:10571.
- H+ + NADH(2-) + dioxygen + stearoyl-CoA(4-) -> 2 H2O + NAD(1-) + trans-2-octadecenoyl-CoA in the cytoplasm. stearoyl-CoA desaturase (n-C18:0CoA -> n-C18:1CoA), encoded by HGNC:10571.

Genes: HGNC:10571, HGNC:3575, HGNC:14415, HGNC:14416, HGNC:15829, HGNC:21308, HGNC:3594